Purine and Pyrimidine Biosynthesis in an organism or community that the file does not name
Subsystem of lane122s000537_shovill (franciscozorrilla/soil_auxo), a genome-scale metabolic model of an organism or community that the file does not name. It holds 24 reactions and 24 genes.
The model file names no subsystems; reactions are grouped by the subsystem or pathway that their identifiers have in BiGG, VMH, KEGG or MetaCyc, so a group may be only a fragment of its pathway.

- L-Aspartate + Carbamoyl phosphate → N-Carbamoyl-L-aspartate + H+ + Phosphate in the cytosol. Aspartate carbamoyltransferase (EC 2.1.3.2), encoded by contig00003_265.
- (S)-Dihydroorotate + H2O ⇌ N-Carbamoyl-L-aspartate + H+ in the cytosol. Dihydroorotase (EC 3.5.2.3), encoded by contig00003_266.
- ATP + L-Glutamine + H2O + UTP → ADP + CTP + L-Glutamate + 2 H+ + Phosphate in the cytosol. CTP synthase (glutamine) (EC 6.3.4.2), encoded by contig00020_12.
- (S)-Dihydroorotate + Ubiquinone-8 → Orotate + Ubiquinol-8 in the cytosol. Dihydoorotic acid dehydrogenase (quinone8), encoded by contig00005_93.
- Orotidine 5'-phosphate + Diphosphate ⇌ Orotate + 5-Phospho-alpha-D-ribose 1-diphosphate in the cytosol. Orotate phosphoribosyltransferase (EC 2.4.2.10), encoded by contig00003_270.
- L-Glutamine + H2O + 5-Phospho-alpha-D-ribose 1-diphosphate → L-Glutamate + Diphosphate + 5-Phospho-beta-D-ribosylamine in the cytosol. Glutamine phosphoribosyldiphosphate amidotransferase (EC 2.4.2.14), encoded by contig00021_17.
- ATP + Glycine + 5-Phospho-beta-D-ribosylamine ⇌ ADP + N1-(5-Phospho-D-ribosyl)glycinamide + H+ + Phosphate in the cytosol. Phosphoribosylglycinamide synthase (EC 6.3.4.13), encoded by contig00021_13.
- 10-Formyltetrahydrofolate + N1-(5-Phospho-D-ribosyl)glycinamide ⇌ N2-Formyl-N1-(5-phospho-D-ribosyl)glycinamide + H+ + 5,6,7,8-Tetrahydrofolate in the cytosol. Phosphoribosylglycinamide formyltransferase (EC 2.1.2.2), encoded by contig00021_15.
- 10-Formyltetrahydrofolate + 5-Amino-1-(5-Phospho-D-ribosyl)imidazole-4-carboxamide ⇌ 5-Formamido-1-(5-phospho-D-ribosyl)imidazole-4-carboxamide + 5,6,7,8-Tetrahydrofolate in the cytosol. Phosphoribosylaminoimidazolecarboxamide formyltransferase (EC 2.1.2.3), encoded by contig00021_14.
- H2O + IMP ⇌ 5-Formamido-1-(5-phospho-D-ribosyl)imidazole-4-carboxamide in the cytosol. IMP cyclohydrolase (EC 2.1.2.3, 3.5.4.10), encoded by contig00021_14.
- ATP + Formate + N1-(5-Phospho-D-ribosyl)glycinamide → ADP + N2-Formyl-N1-(5-phospho-D-ribosyl)glycinamide + H+ + Phosphate in the cytosol. GAR transformylase-T (EC 2.1.2.-), encoded by contig00002_36.
- (S)-Dihydroorotate + Menaquinone 8 → Menaquinol 8 + Orotate in the cytosol. Dihydroorotic acid (menaquinone-8), encoded by contig00005_93 or (contig00001_101 and contig00001_102).
- (S)-Dihydroorotate + O2 → Hydrogen peroxide + Orotate in the cytosol. Dihydoorotic acid dehydrogenase  irreversible (EC 1.3.99.11), encoded by contig00019_62.
- H+ + Orotidine 5'-phosphate → CO2 + UMP in the cytosol. Orotidine-5'-phosphate decarboxylase (EC 4.1.1.23), encoded by contig00003_269.
- ATP + 2-(Formamido)-N1-(5-phospho-D-ribosyl)acetamidine → ADP + 5-amino-1-(5-phospho-D-ribosyl)imidazole + H+ + Phosphate in the cytosol. Phosphoribosylaminoimidazole synthase (EC 6.3.3.1), encoded by contig00021_16.
- 5-amino-1-(5-phospho-D-ribosyl)imidazole-4-carboxylate + L-Aspartate + ATP → (S)-2-[5-Amino-1-(5-phospho-D-ribosyl)imidazole-4-carboxamido]succinate + ADP + H+ + Phosphate in the cytosol. Phosphoribosylaminoimidazolesuccinocarboxamide synthase (EC 6.3.2.6), encoded by contig00021_21.
- (S)-2-[5-Amino-1-(5-phospho-D-ribosyl)imidazole-4-carboxamido]succinate ⇌ 5-Amino-1-(5-Phospho-D-ribosyl)imidazole-4-carboxamide + Fumarate in the cytosol. Adenylosuccinate lyase (EC 4.3.2.2), encoded by contig00021_22.
- N6-(1,2-Dicarboxyethyl)-AMP ⇌ AMP + Fumarate in the cytosol. Adenylsuccinate lyase (EC 4.3.2.2), encoded by contig00021_22.
- Alpha-D-Ribose 5-phosphate + Uracil ⇌ H2O + Pseudouridine 5 phosphate in the cytosol. YUMP synthetase, no gene assigned.
- L-Aspartate + GTP + IMP → N6-(1,2-Dicarboxyethyl)-AMP + GDP + 2 H+ + Phosphate in the cytosol. Adenylosuccinate synthase (EC 6.3.4.4), encoded by contig00001_911 or contig00010_41.
- DATP + GMP ⇌ DADP + GDP in the cytosol. Guanylate kinase  GMPdATP (EC 2.7.4.8), encoded by contig00001_1040.
- GMP + 2 H+ + NADPH → IMP + NADP+ + Ammonium in the cytosol. GMP reductase (EC 1.7.1.7), encoded by contig00010_136.
- H2O + IMP + NAD+ → H+ + NADH + Xanthosine 5'-phosphate in the cytosol. IMP dehydrogenase (EC 1.1.1.205), encoded by contig00001_1058 or contig00020_42.
- ATP + L-Glutamine + H2O + Xanthosine 5'-phosphate → AMP + L-Glutamate + GMP + 2 H+ + Diphosphate in the cytosol. GMP synthase (EC 6.3.5.2), encoded by contig00011_180.

Genes: contig00021_22, contig00001_911, contig00010_41, contig00021_14, contig00003_265, contig00020_12, contig00005_93, contig00001_101, contig00001_102, contig00019_62, contig00003_266, contig00021_15, contig00002_36, contig00001_1040, contig00021_17, contig00010_136, contig00011_180, contig00001_1058, contig00020_42, contig00003_269, contig00003_270, contig00021_13, contig00021_16, contig00021_21